One subsystem of Model Exported from COBRA Toolbox (emilpaulitz/PCM), a genome-scale metabolic model of Arabidopsis thaliana: 113 reactions and 1 gene.

1. t_CLT
   gamma-L-Glutamyl-L-cysteine [chloroplast] => gamma-L-Glutamyl-L-cysteine [cytosol]

2. glycolate transporter
   Glycolate [chloroplast] <=> Glycolate [cytosol] + photorespiration exchange constraint [chloroplast]

3. glycerate transporter
   Glycerate [chloroplast] <=> D-glycerate [cytosol] + photorespiration exchange constraint [chloroplast]

4. t_MEX
   Maltose [chloroplast] => Maltose [cytosol]

5. t_PPT
   Orthophosphate [chloroplast] + Phosphoenolpyruvate [cytosol] <=> Orthophosphate [cytosol] + Phosphoenolpyruvate [chloroplast]

6. t_XPT_E4P
   Orthophosphate [chloroplast] + D-Erythrose 4-phosphate [cytosol] => Orthophosphate [cytosol] + Erythrose 4-phosphate [chloroplast]

7. t_XPT_R5P
   Orthophosphate [chloroplast] + D-Ribulose 5-phosphate [cytosol] => Orthophosphate [cytosol] + Ribulose 5-phosphate [chloroplast]

8. t_XPT_X5P
   Orthophosphate [chloroplast] + D-Xylulose 5-phosphate [cytosol] => Orthophosphate [cytosol] + Xylulose 5-phosphate [chloroplast]

9. t_pGlcT
   Glucose [chloroplast] => Glucose [cytosol]

10. AC diffusion
   Acetate [cytosol] <=> Acetate [chloroplast]

11. Brittle1 protein transporter
   Adenosine 5-monophosphate [chloroplast] => Adenosine 5-monophosphate [cytosol]

12. NAD transporter
   Adenosine 5-monophosphate [chloroplast] + NAD+ [cytosol] <=> NAD+ [chloroplast] + Adenosine 5-monophosphate [cytosol]

13. Brittle1 protein transporter
   Adenosine 5-diphosphate [chloroplast] => Adenosine 5-diphosphate [cytosol]

14. t_NTT
   Adenosine 5-triphosphate [cytosol] + Adenosine 5-diphosphate [chloroplast] <=> Adenosine 5-triphosphate [chloroplast] + Adenosine 5-diphosphate [cytosol]

15. Brittle1 protein transporter
   Adenosine 5-triphosphate [chloroplast] => Adenosine 5-triphosphate [cytosol]

16. Import Pi
   3 Adenosine 5-triphosphate [cytosol] + 3 H2O, water [cytosol] => 3 Adenosine 5-diphosphate [cytosol] + Orthophosphate [chloroplast] + 2 Orthophosphate [cytosol] + 3 H+, proton [chloroplast]

17. NAD transporter
   Adenosine 5-diphosphate [chloroplast] + NAD+ [cytosol] <=> NAD+ [chloroplast] + Adenosine 5-diphosphate [cytosol]

18. transport, PC
   H+, proton [cytosol] <=> H+, proton [chloroplast]

19. Tr_Pyr_H_hc
   H+, proton [cytosol] + Pyruvate [cytosol] <=> Pyruvate [chloroplast] + H+, proton [chloroplast]

20. Tr_Pyr_Mal_hc
   Pyruvate [chloroplast] + Malate [cytosol] <=> Malate [chloroplast] + Pyruvate [cytosol]

21. t_DiT1
   alpha-Ketoglutarate, 2-Oxoglutarate [cytosol] + Malate [chloroplast] => alpha-Ketoglutarate, 2-Oxoglutarate [chloroplast] + Malate [cytosol]

22. t_DiT2
   Glutamate [chloroplast] + Malate [cytosol] => Glutamate [cytosol] + Malate [chloroplast]

23. Glu importer
   Glutamate [cytosol] => Glutamate [chloroplast]

24. t_DiT1b
   Oxaloacetate [cytosol] + Malate [chloroplast] => Oxaloacetate [chloroplast] + Malate [cytosol]

25. Nucleotide transporter
   Adenosine 5-triphosphate [cytosol] + Adenosine 5-diphosphate [chloroplast] + Orthophosphate [chloroplast] => Adenosine 5-triphosphate [chloroplast] + Adenosine 5-diphosphate [cytosol] + Orthophosphate [cytosol]

26. transport, CAs
   N-Carbamoyl-L-aspartate [chloroplast] <=> N-Carbamoyl-L-aspartate [cytosol] + Pyrimidine (precursor) ex-/import pseudo metabolite [chloroplast]

27. transport, Uracil
   H+, proton [cytosol] + Uracil [cytosol] + Pyrimidine (precursor) ex-/import pseudo metabolite [chloroplast] => H+, proton [chloroplast] + Uracil [chloroplast]

28. transport, CMP
   Cytidine 5-monophosphate [chloroplast] <=> Cytidine 5-monophosphate [cytosol]

29. CO2 diffusion
   CO2, carbon dioxide [cytosol] <=> CO2, carbon dioxide [chloroplast]

30. transport, Coenzyme-A
   CoA [cytosol] <=> CoA [chloroplast]

31. transport, CTP
   Cytidine triphosphate [cytosol] <=> Cytidine triphosphate [chloroplast]

32. Fum exporter
   Fumarate [chloroplast] => Fumarate [cytosol]

33. transport, GDP
   Guanosine diphosphate [cytosol] <=> Guanosine diphosphate [chloroplast]

34. G6P exporter
   Orthophosphate [chloroplast] + beta-D-glucose 6-phosphate [cytosol] => Orthophosphate [cytosol] + beta-D-glucose 6-phosphate [chloroplast]

35. transport, GTP
   Guanosine triphosphate [cytosol] <=> Guanosine triphosphate [chloroplast]

36. H2O diffusion
   H2O, water [cytosol] <=> H2O, water [chloroplast]

37. H2S diffusion
   Hydrosulfide [cytosol] <=> Hydrosulfide [chloroplast]

38. H-Cys exporter
   Homocysteine [chloroplast] => Homocysteine [cytosol]

39. transport, MOB
   3-Methyl-2-oxobutanoate [chloroplast] <=> 3-Methyl-2-oxobutanoate [cytosol]

40. transport, NAR
   Nicotinic acid ribonucleotide [chloroplast] <=> Nicotinic acid ribonucleotide [cytosol]

41. NAD transporter
   NAD+ [cytosol] <=> NAD+ [chloroplast]

42. NO2 transporter
   Nitrite [cytosol] => Nitrite [chloroplast]

43. O2 diffusion
   O2, oxygen [cytosol] <=> O2, oxygen [chloroplast]

44. Phe exporter
   Phenylalanine [chloroplast] => Phenylalanine [cytosol]

45. Polyol transporter 5
   D-Ribose [cytosol] => D-Ribose [chloroplast]

46. PRPP exporter
   5-Phosphoribosyl 1-pyrophosphate [chloroplast] => 5-Phosphoribosyl 1-pyrophosphate [cytosol]

47. Ser exporter
   Serine [chloroplast] => Serine [cytosol]

48. SO4 diffusion
   Sulfate [cytosol] <=> Sulfate [chloroplast]

49. TP/Pi translocator
   Orthophosphate [cytosol] + Glyceraldehyde 3-phosphate [chloroplast] <=> Orthophosphate [chloroplast] + Glyceraldehyde 3-phosphate [cytosol]

50. TP/Pi translocator
   Orthophosphate [cytosol] + Dihydroxyacetone phosphate [chloroplast] <=> Orthophosphate [chloroplast] + Dihydroxyacetone phosphate [cytosol]

51. transport, dAD
   (R)-N6-dihydrolipoyl-L-lysyl-(protein) [cytosol] <=> (R)-N6-dihydrolipoyl-L-lysyl-(protein) [chloroplast]

52. transport, SA
   Shikimate [chloroplast] <=> Shikimate [cytosol]

53. Lys exporter
   Lysine [chloroplast] => Lysine [cytosol]

54. ABC Acyl Transporter D family member 2, chloroplastic
   [FA0705] CoA 16:0 [Palmitoyl-CoA] [outerChloroplastEnvelopeMembrane] => [FA0705] CoA 16:0 [Palmitoyl-CoA] [cytosol]

55. ABC Acyl Transporter D family member 2, chloroplastic
   [FA0705] CoA 18:0 [Stearoyl-CoA] [outerChloroplastEnvelopeMembrane] => [FA0705] CoA 18:0 [Stearoyl-CoA] [cytosol]

56. ABC Acyl Transporter D family member 2, chloroplastic
   [FA0705] CoA 18:1(9Z) [Oleoyl-CoA] [outerChloroplastEnvelopeMembrane] => [FA0705] CoA 18:1(9Z) [Oleoyl-CoA] [cytosol]

57. protein FATTY ACID EXPORT 1, chloroplastic
   [FA0101] FA 16:0 [chloroplast] => [FA0101] FA 16:0 [outerChloroplastEnvelopeMembrane]

58. protein FATTY ACID EXPORT 1, chloroplastic
   [FA0101] FA 18:0 [chloroplast] => [FA0101] FA 18:0 [outerChloroplastEnvelopeMembrane]

59. Protein FATTY ACID EXPORT 1, chloroplastic
   [FA0101] FA 18:1(9Z) [chloroplast] => [FA0101] FA 18:1(9Z) [outerChloroplastEnvelopeMembrane]

60. transport, PC
   [GP0101] PC(16:0/18:2(9Z,12Z)) [cytosol] <=> [GP0101] PC(16:0/18:2(9Z,12Z)) [outerChloroplastEnvelopeMembrane]

61. transport, PC
   [GP0101] PC(18:1(9Z)_18:2(9Z,12Z)) [cytosol] <=> [GP0101] PC(18:1(9Z)_18:2(9Z,12Z)) [outerChloroplastEnvelopeMembrane]

62. transport, PC
   [GP0101] PC(18:2(9Z,12Z)/18:2(9Z,12Z)) [cytosol] <=> [GP0101] PC(18:2(9Z,12Z)/18:2(9Z,12Z)) [outerChloroplastEnvelopeMembrane]

63. transport, PA
   [GP1001] PA(16:0/18:2(9Z,12Z)), eukaryotic [outerChloroplastEnvelopeMembrane] => [GP1001] PA(16:0/18:2(9Z,12Z)), eukaryotic [chloroplastMembrane]

64. transport, PA
   [GP1001] PA(18:1(9Z)_18:2(9Z,12Z)) [outerChloroplastEnvelopeMembrane] => [GP1001] PA(18:1(9Z)_18:2(9Z,12Z)) [chloroplastMembrane]

65. transport, PA
   [GP1001] PA(18:2(9Z,12Z)/18:2(9Z,12Z)) [outerChloroplastEnvelopeMembrane] => [GP1001] PA(18:2(9Z,12Z)/18:2(9Z,12Z)) [chloroplastMembrane]

66. fatty acid binding proteins
   [FA0705] CoA 18:2(9Z,12Z) [Linoleoyl-CoA] [chloroplastMembrane] => [FA0705] CoA 18:2(9Z,12Z) [Linoleoyl-CoA] [cytosol]

67. fatty acid binding proteins
   [FA0705] CoA 18:3(9Z,12Z,15Z) [Linolenoyl-CoA] [chloroplastMembrane] => [FA0705] CoA 18:3(9Z,12Z,15Z) [Linolenoyl-CoA] [cytosol]

68. transport, beta-GG
   3-beta-D-Galactosyl-sn-glycerol [chloroplast] <=> 3-beta-D-Galactosyl-sn-glycerol [cytosol]

69. transport, OPDA
   [FA0201] FA 18:4;O [(15Z)-12-Oxophyto-10,15-dienoate] [chloroplastMembrane] <=> [FA0201] FA 18:4;O [(15Z)-12-Oxophyto-10,15-dienoate] [cytosol]

70. transport, tRNA
   tRNA(Glu) [cytosol] <=> tRNA(Glu) [chloroplast]

71. adomet / adohcy exchange
   S-Adenosylmethionine [chloroplast] + Adenosylhomocysteine [cytosol] <=> Adenosylhomocysteine [chloroplast] + S-Adenosylmethionine [cytosol]
   Note: see doi.org/10.1104/pp.106.086975 , doi.org/10.3389/fpls.2021.643403

72. Ammonia transporter
   Ammonia [cytosol] => Ammonia [chloroplast]

73. Xanthoxin transporter, precursor for ABA production
   Xanthoxin [chloroplast] => Xanthoxin [cytosol]
   Note: 10.1073/pnas.2502160122

74. p-ABA transporter, precursor for THF production
   4-Aminobenzoate; p-ABA [chloroplast] => 4-Aminobenzoate; p-ABA [cytosol] + THF biosynthesis ex-/import constraint [chloroplast]
   Note: 10.1111/j.1399-3054.2006.00587.x

75. Tr_THF
   5,6,7,8-Tetrahydrofolate [cytosol] + THF biosynthesis ex-/import constraint [chloroplast] <=> 5,6,7,8-Tetrahydrofolate [chloroplast]
   Note: 10.1111/j.1399-3054.2006.00587.x

76. trans-zeatin riboside transporter, precursor for zeatin/cytokininin production
   trans-Zeatin riboside [chloroplast] => trans-Zeatin riboside [cytosol]

77. riboflavin transporter
   Riboflavin [chloroplast] => Riboflavin [cytosol]
   Note: Riboflavin produced in chloroplasts and metabolized in plastid, cytosol, mitochondrion according to Sandoval et al 2008 ( 10.1074/jbc.M803416200 )

78. 2-Oxoglutaramate transporter
   2-Oxoglutaramate [cytosol] => 2-Oxoglutaramate [chloroplast]

79. 2-Oxosuccinamate transporter
   2-Oxosuccinamate [cytosol] => 2-Oxosuccinamate [chloroplast]

80. Transport of Deoxycytidine from rest of the cell
   Deoxycytidine [cytosol] => Deoxycytidine [chloroplast]
   Note: Cytidine synthesis occurs in the cytosol exclusively, but the reactions downstream are identified in chloroplast

81. Transport of dCMP from rest of the cell
   dCMP [cytosol] => dCMP [chloroplast]
   Note: Cytidine synthesis occurs in the cytosol exclusively, but the reactions downstream are identified in chloroplast

82. Sucrose transporter
   Sucrose [cytosol] => Sucrose [chloroplast]
   Genes: AT5G59250 [At5g59250]

83. 3-Aminopropanal transporter
   3-Aminopropanal [cytosol] => 3-Aminopropanal [chloroplast]
   Note: Uniprot information of subcellular localization of enzymes producing or consuming 3-Aminopropanal

84. Transport of Lactoylglutathione to rest of the cell
   (R)-S-Lactoylglutathione [chloroplast] => (R)-S-Lactoylglutathione [cytosol]
   Note: Evidence for production exists (Q8W593); further pathway unclear; export for metabolism in mitochondria

85. Transport of Methylglyoxal from rest of the cell
   Methylglyoxal [cytosol] => Methylglyoxal [chloroplast]
   Note: There is evidence for de-toxification of Methylglyoxal, so add import

86. Transport of alpha,alpha-Trehalose to rest of the cell
   alpha,alpha-Trehalose [chloroplast] => alpha,alpha-Trehalose [cytosol]

87. Transport of GDP-L-fucose to rest of the cell
   GDP-L-fucose [chloroplast] => GDP-L-fucose [cytosol]
   Note: required for cell wall biosynthesis doi.org/10.1104/pp.103.022368

88. Transport of Octanoic acid to rest of the cell
   Octanoic acid [chloroplast] => Octanoic acid [cytosol]
   Note: Evidence for enzymes producing is there, but furhter fate is unclear

89. Transport of Decanoic acid to rest of the cell
   Decanoic acid [chloroplast] => Decanoic acid [cytosol]
   Note: Evidence for enzymes producing is there, but furhter fate is unclear

90. Transport of Dodecanoic acid to rest of the cell
   Dodecanoic acid [chloroplast] => Dodecanoic acid [cytosol]
   Note: Evidence for enzymes producing is there, but furhter fate is unclear

91. Transport of Tetradecanoic acid to rest of the cell
   Tetradecanoic acid [chloroplast] => Tetradecanoic acid [cytosol]
   Note: Evidence for enzymes producing is there, but furhter fate is unclear

92. Transport of 9beta-Pimara-7,15-diene to rest of the cell
   9beta-Pimara-7,15-diene [chloroplast] => 9beta-Pimara-7,15-diene [cytosol]
   Note: precursor for oryzallexins, but further pathway's sub-cellular localization unknown doi.org/10.1111/j.1365-313x.2010.04408.x

93. Transport of Sandaracopimaradiene to rest of the cell
   (+)-Sandaracopimaradiene [chloroplast] => (+)-Sandaracopimaradiene [cytosol]
   Note: precursor for oryzallexins, but further pathway's sub-cellular localization unknown dx.doi.org/10.1104/pp.111.187518

94. Transport of ent-Isokaurene to rest of the cell
   ent-Isokaurene [chloroplast] => ent-Isokaurene [cytosol]
   Note: Diterpene synthesized in chloroplasts, but further pathway's sub-cellular localization unknown 10.1016/j.febslet.2011.09.038

95. Transport of primary fluorescent chlorophyll catabolite to rest of the cell
   Primary fluorescent chlorophyll catabolite [chloroplast] => Primary fluorescent chlorophyll catabolite [cytosol]

96. Transport of ent-kaurene to rest of the cell
   ent-Kaurene [chloroplast] => ent-Kaurene [cytosol]

97. Transport of alpha-Tocopherol to rest of the cell
   alpha-Tocopherol [chloroplast] => alpha-Tocopherol [cytosol]

98. Transport of Pyridoxal phosphate; vitamin B6 from rest of the cell
   Pyridoxal phosphate [cytosol] => Pyridoxal phosphate [chloroplast]
   Note: Biosynthesis is cytosolic (doi.org/10.1073/pnas.0506228102) but B6 and enzymes interconverting its vitamers have been found in chloroplasts (e.g. doi.org/10.1016/j.plaphy.2010.10.003)

99. Diffusion of selenate (analogously to SO4)
   Selenate [cytosol] <=> Selenate [chloroplast]

100. Transport of Selenohomocysteine
   Selenohomocysteine [chloroplast] => Selenohomocysteine [cytosol]

101. Choline transporter
   Choline [cytosol] => Choline [chloroplast]
   Note: 10.1006/MBEN.2000.0158

102. transport of tryptophan
   L-Tryptophan [chloroplast] => Melatonin biosynthesis ex-/import constraint [chloroplast] + L-Tryptophan [cytosol]

103. transport of serotonin
   Melatonin biosynthesis ex-/import constraint [chloroplast] + Serotonin [cytosol] => Serotonin [chloroplast]

104. transport of 5-methoxytryptamine
   Melatonin biosynthesis ex-/import constraint [chloroplast] + 5-Methoxytryptamine [cytosol] => 5-Methoxytryptamine [chloroplast]

105. transport of N-Acetylserotonin
   N-Acetylserotonin [chloroplast] => Melatonin precursor export pseudo metabolite [chloroplast] + N-Acetylserotonin [cytosol]

106. transport of melatonin
   Melatonin [chloroplast] => Melatonin precursor export pseudo metabolite [chloroplast] + Melatonin [cytosol]

107. CO diffusion of the chloroplast
   CO [chloroplast] => CO [cytosol]
   Note: Unclear fate; let CO be exported

108. Transport of Putrescine to rest of the cell
   Putrescine [chloroplast] => Putrescine [cytosol]
   Note: Necessary based on enzymes producing/consuming putrescine

109. Transport of Succinate to rest of the cell
   Succinate [chloroplast] => Succinate [cytosol]
   Note: Fate of succinate in chloroplasts of plants is unknown; export it

110. Transport of myo-Inositol to rest of the cell
   myo-Inositol [chloroplast] => myo-Inositol [cytosol]
   Note: Known to be shared in the whole plant doi.org/10.1105/tpc.10.5.753 doi.org/10.1111/j.1365-3040.1996.tb00023.x

111. t TPT DAP
   Orthophosphate [cytosol] + Dihydroxyacetone phosphate [chloroplast] + 3-Phosphoglycerate [cytosol] => Orthophosphate [chloroplast] + Dihydroxyacetone phosphate [cytosol] + 3-Phosphoglycerate [chloroplast]

112. TP/Pi translocator
   Orthophosphate [cytosol] + 3-Phosphoglycerate [chloroplast] <=> Orthophosphate [chloroplast] + 3-Phosphoglycerate [cytosol]

113. t TPT G3P
   Orthophosphate [cytosol] + Glyceraldehyde 3-phosphate [chloroplast] + 3-Phosphoglycerate [cytosol] => Orthophosphate [chloroplast] + Glyceraldehyde 3-phosphate [cytosol] + 3-Phosphoglycerate [chloroplast]

Subsystem: transport